Cardiolipin Biosynthesis CL(16:1(9Z)/16:0/18:1(11Z)/18:1(11Z)) (SMP0068951, PW069964)

Organism: Mus musculus
Category: Metabolic

Description
Cardiolipin (CL) is an important component of the inner mitochondrial membrane where it constitutes about 20% of the total lipid composition. It is essential for the optimal function of numerous enzymes that are involved in mitochondrial energy metabolism (Wikipedia). Cardiolipin biosynthesis occurs mainly in the mitochondria, but there also exists an alternative synthesis route for CDP-diacylglycerol that takes place in the endoplasmic reticulum. This second route may supplement this pathway. All membrane-localized enzymes are coloured dark green in the image. First, dihydroxyacetone phosphate (or glycerone phosphate) from glycolysis is used by the cytosolic enzyme glycerol-3-phosphate dehydrogenase [NAD(+)] to synthesize sn-glycerol 3-phosphate. Second, the mitochondrial outer membrane enzyme glycerol-3-phosphate acyltransferase esterifies an acyl-group to the sn-1 position of sn-glycerol 3-phosphate to form 1-acyl-sn-glycerol 3-phosphate (lysophosphatidic acid or LPA). Third, the enzyme 1-acyl-sn-glycerol-3-phosphate acyltransferase converts LPA into phosphatidic acid (PA or 1,2-diacyl-sn-glycerol 3-phosphate) by esterifying an acyl-group to the sn-2 position of the glycerol backbone. PA is then transferred to the inner mitochondrial membrane to continue cardiolipin synthesis. Fourth, magnesium-dependent phosphatidate cytidylyltransferase catalyzes the conversion of PA into CDP-diacylglycerol. Fifth, CDP-diacylglycerol--glycerol-3-phosphate 3-phosphatidyltransferase synthesizes phosphatidylglycerophosphate (PGP). Sixth, phosphatidylglycerophosphatase and protein-tyrosine phosphatase dephosphorylates PGP to form phosphatidylglycerol (PG). Last, cardiolipin synthase catalyzes the synthesis of cardiolipin by transferring a phosphatidyl group from a second CDP-diacylglycerol to PG. It requires a divalent metal cation cofactor.

Steps
1. NADH + Dihydroxyacetone phosphate + Hydrogen Ion => NAD + Glycerol 3-phosphate; catalyst: Glycerol-3-phosphate dehydrogenase [NAD(+)], cytoplasmic (Gpd1)
2. Palmitoleyl-CoA + Glycerol 3-phosphate => Coenzyme A + LPA(16:1(9Z)/0:0); catalyst: Glycerol-3-phosphate acyltransferase 1, mitochondrial (Gpam)
3. LPA(16:1(9Z)/0:0) + Palmityl-CoA => Coenzyme A + PA(16:1(9Z)/16:0); catalyst: 1-acyl-sn-glycerol-3-phosphate acyltransferase epsilon (Agpat5)
4. Transport: PA(16:1(9Z)/16:0) [Mitochondrial Outer Membrane] => PA(16:1(9Z)/16:0) [Mitochondrial Inner Membrane]
5. Cytidine triphosphate + PA(16:1(9Z)/16:0) => CDP-DG(16:1(9Z)/16:0) + Pyrophosphate; catalyst: Phosphatidate cytidylyltransferase 2 (Cds2); EC 2.7.7.41
6. CDP-DG(16:1(9Z)/16:0) + Glycerol 3-phosphate => Cytidine monophosphate + PGP(16:1(9Z)/16:0); catalyst: CDP-diacylglycerol--glycerol-3-phosphate 3-phosphatidyltransferase, mitochondrial (Pgs1); EC 2.7.8.5
7. PGP(16:1(9Z)/16:0) + Water => PG(16:1(9Z)/16:0) + Phosphate; catalyst: Phosphatidylglycerophosphatase and protein-tyrosine phosphatase 1 (Ptpmt1)
8. PG(16:1(9Z)/16:0) + CDP-DG(18:1(11Z)/18:1(11Z)) => Cytidine monophosphate + CL(16:1(9Z)/16:0/18:1(11Z)/18:1(11Z)); catalyst: Cardiolipin synthase (CMP-forming) (Crls1)

Linked pathways
Glycolysis via Dihydroxyacetone phosphate

Proteins
Glycerol-3-phosphate acyltransferase 1, mitochondrial (Gpam, Q61586); Phosphatidylglycerophosphatase and protein-tyrosine phosphatase 1 (Ptpmt1, Q66GT5); CDP-diacylglycerol--glycerol-3-phosphate 3-phosphatidyltransferase, mitochondrial (Pgs1, Q8BHF7); Phosphatidate cytidylyltransferase 2 (Cds2, Q99L43); 1-acyl-sn-glycerol-3-phosphate acyltransferase epsilon (Agpat5, Q9D1E8); Cardiolipin synthase (CMP-forming) (Crls1, Q80ZM8); Glycerol-3-phosphate dehydrogenase [NAD(+)], cytoplasmic (Gpd1, P13707)

Metabolites
CDP-DG(16:1(9Z)/16:0); CDP-DG(18:1(11Z)/18:1(11Z)); CL(16:1(9Z)/16:0/18:1(11Z)/18:1(11Z)); Coenzyme A; Cytidine monophosphate; Cytidine triphosphate; Dihydroxyacetone phosphate; Glycerol 3-phosphate; Hydrogen Ion; LPA(16:1(9Z)/0:0); NAD; NADH; PA(16:1(9Z)/16:0); PG(16:1(9Z)/16:0); PGP(16:1(9Z)/16:0); Palmitoleyl-CoA; Palmityl-CoA; Phosphate; Pyrophosphate; Water